Fructose and mannose metabolism in Clostridiaceae nov ERR2230154
Subsystem of AGORA2 Clostridiaceae nov ERR2230154, a genome-scale metabolic model of Clostridiaceae nov ERR2230154, version 2.01. It holds 5 reactions and 6 genes.

reaction | equation | compartment | EC | gene rule | PMID
D-Fructose 1-Phosphate D-Glyceraldehyde-3-Phosphate-Lyase | D-Fructose 1-phosphate <-> Dihydroxyacetone phosphate + D-Glyceraldehyde | cytosol | 4.1.2.13 | ERR2230154.contigs.RAST.CDS.926 | -
Hexokinase (D-Fructose:ATP) | ATP + D-Fructose -> ADP + D-Fructose 6-phosphate + proton | cytosol | 2.7.1.1, 2.7.1.4 | ERR2230154.contigs.RAST.CDS.1527 | -
Mannose-6-Phosphate Isomerase | D-Mannose 6-phosphate <-> D-Fructose 6-phosphate | cytosol | 5.3.1.8 | ERR2230154.contigs.RAST.CDS.3523 or ERR2230154.contigs.RAST.CDS.2271 | -
Mannose-1-Phosphate Guanylyltransferase (GDP) | GDP + proton + D-Mannose 1-phosphate -> GDP-alpha-D-mannose(2-) + hydrogenphosphate | cytosol | 2.7.7.22 | ERR2230154.contigs.RAST.CDS.875 | -
Phosphomannomutase | D-Mannose 1-phosphate <-> D-Mannose 6-phosphate | cytosol | 5.4.2.8 | ERR2230154.contigs.RAST.CDS.2875 | -